SRR9274798.asm1 (Gibbons-Lab/2021_microbiome_course_data): Purine and Pyrimidine Biosynthesis
Organism: an organism or community that the file does not name
28 reactions and 32 genes.
The model file names no subsystems; reactions are grouped by the subsystem or pathway that their identifiers have in BiGG, VMH, KEGG or MetaCyc, so a group may be only a fragment of its pathway.

1. Adenylosuccinate synthase (ADSS), EC 6.3.4.4
   L-Aspartate + GTP + IMP => N6-(1,2-Dicarboxyethyl)-AMP + GDP + 2 H+ + Phosphate  (cytosol)
   Genes: k141_53_6

2. Adenylsuccinate lyase (ADSL1r), EC 4.3.2.2
   N6-(1,2-Dicarboxyethyl)-AMP <=> AMP + Fumarate  (cytosol)
   Genes: k141_32_48 or k141_74_49

3. Adenylosuccinate lyase (ADSL2r), EC 4.3.2.2
   (S)-2-[5-Amino-1-(5-phospho-D-ribosyl)imidazole-4-carboxamido]succinate <=> 5-Amino-1-(5-Phospho-D-ribosyl)imidazole-4-carboxamide + Fumarate  (cytosol)
   Genes: k141_32_48 or k141_74_49

4. Phosphoribosylaminoimidazolecarboxamide formyltransferase (AICART), EC 2.1.2.3
   10-Formyltetrahydrofolate + 5-Amino-1-(5-Phospho-D-ribosyl)imidazole-4-carboxamide <=> 5-Formamido-1-(5-phospho-D-ribosyl)imidazole-4-carboxamide + 5,6,7,8-Tetrahydrofolate  (cytosol)
   Genes: k141_54_15

5. IMP cyclohydrolase (IMPC), EC 2.1.2.3, 3.5.4.10
   H2O + IMP <=> 5-Formamido-1-(5-phospho-D-ribosyl)imidazole-4-carboxamide  (cytosol)
   Genes: k141_54_15

6. Phosphoribosylglycinamide formyltransferase (GARFT), EC 2.1.2.2
   10-Formyltetrahydrofolate + N1-(5-Phospho-D-ribosyl)glycinamide <=> N2-Formyl-N1-(5-phospho-D-ribosyl)glycinamide + H+ + 5,6,7,8-Tetrahydrofolate  (cytosol)
   Genes: k141_74_111 or k141_74_92

7. Phosphoribosylformylglycinamidine synthase (PRFGS), EC 6.3.5.3
   ATP + N2-Formyl-N1-(5-phospho-D-ribosyl)glycinamide + L-Glutamine + H2O => ADP + 2-(Formamido)-N1-(5-phospho-D-ribosyl)acetamidine + L-Glutamate + 2 H+ + Phosphate  (cytosol)
   Genes: k141_74_94

8. Phosphoribosylaminoimidazole synthase (PRAIS), EC 6.3.3.1
   ATP + 2-(Formamido)-N1-(5-phospho-D-ribosyl)acetamidine => ADP + 5-amino-1-(5-phospho-D-ribosyl)imidazole + H+ + Phosphate  (cytosol)
   Genes: k141_74_110 or k141_74_111

9. Phosphoribosylaminoimidazole carboxylase (AIRC2), EC 6.3.4.18
   5-amino-1-(5-phospho-D-ribosyl)imidazole + ATP + Bicarbonate => 5-phosphoribosyl-5-carboxyaminoimidazole + ADP + H+ + Phosphate  (cytosol)
   Genes: k141_74_117 or k141_74_118

10. Phosphoribosylaminoimidazole carboxylase (mutase rxn) (AIRC3), EC 5.4.99.18
   5-amino-1-(5-phospho-D-ribosyl)imidazole-4-carboxylate <=> 5-phosphoribosyl-5-carboxyaminoimidazole  (cytosol)
   Genes: k141_74_118

11. Fumarate dependent DHORD (DHORDfum), EC 1.3.98.1
   (S)-Dihydroorotate + Fumarate => Orotate + Succinate  (cytosol)
   Genes: k141_23_16

12. Orotate phosphoribosyltransferase (ORPT), EC 2.4.2.10
   Orotidine 5'-phosphate + Diphosphate <=> Orotate + 5-Phospho-alpha-D-ribose 1-diphosphate  (cytosol)
   Genes: k141_40_29 or k141_54_11

13. Glutamine phosphoribosyldiphosphate amidotransferase (GLUPRT), EC 2.4.2.14
   L-Glutamine + H2O + 5-Phospho-alpha-D-ribose 1-diphosphate => L-Glutamate + Diphosphate + 5-Phospho-beta-D-ribosylamine  (cytosol)
   Genes: k141_74_109

14. Phosphoribosylglycinamide synthase (PRAGSr), EC 6.3.4.13
   ATP + Glycine + 5-Phospho-beta-D-ribosylamine <=> ADP + N1-(5-Phospho-D-ribosyl)glycinamide + H+ + Phosphate  (cytosol)
   Genes: k141_74_111

15. GAR transformylase-T (GART), EC 2.1.2.-
   ATP + Formate + N1-(5-Phospho-D-ribosyl)glycinamide => ADP + N2-Formyl-N1-(5-phospho-D-ribosyl)glycinamide + H+ + Phosphate  (cytosol)
   Genes: k141_74_92

16. Aspartate carbamoyltransferase (ASPCT), EC 2.1.3.2
   L-Aspartate + Carbamoyl phosphate => N-Carbamoyl-L-aspartate + H+ + Phosphate  (cytosol)
   Genes: k141_26_58 or k141_40_23 or (k141_40_23 and k141_40_24)

17. Dihydroorotase (DHORTS), EC 3.5.2.3
   (S)-Dihydroorotate + H2O <=> N-Carbamoyl-L-aspartate + H+  (cytosol)
   Genes: k141_40_23 or k141_40_25

18. CTP synthase (glutamine) (CTPS2), EC 6.3.4.2
   ATP + L-Glutamine + H2O + UTP => ADP + CTP + L-Glutamate + 2 H+ + Phosphate  (cytosol)
   Genes: k141_48_27

19. Dihydoorotic acid dehydrogenase (quinone8) (DHORD2)
   (S)-Dihydroorotate + Ubiquinone-8 => Orotate + Ubiquinol-8  (cytosol)
   Genes: k141_23_16 or k141_40_28

20. Dihydroorotic acid (menaquinone-8) (DHORD5)
   (S)-Dihydroorotate + Menaquinone 8 => Menaquinol 8 + Orotate  (cytosol)
   Genes: k141_23_16 or k141_40_28 or (k141_40_27 and k141_40_28)

21. Dihydoorotic acid dehydrogenase  irreversible (DHORDi), EC 1.3.99.11
   (S)-Dihydroorotate + O2 => Hydrogen peroxide + Orotate  (cytosol)
   Genes: k141_40_27 and k141_40_28

22. IMP dehydrogenase (IMPD), EC 1.1.1.205
   H2O + IMP + Nicotinamide adenine dinucleotide => H+ + Nicotinamide adenine dinucleotide - reduced + Xanthosine 5'-phosphate  (cytosol)
   Genes: k141_21_100 or k141_24_35 or (k141_21_100 and k141_24_35)

23. GMP synthase (GMPS), EC 6.3.5.2
   ATP + Ammonium + Xanthosine 5'-phosphate => AMP + GMP + 2 H+ + Diphosphate  (cytosol)
   Genes: k141_46_16 or k141_48_121

24. Guanylate kinase  GMPdATP (GK2), EC 2.7.4.8
   DATP + GMP <=> DADP + GDP  (cytosol)
   Genes: k141_26_56

25. GMP synthase (GMPS2), EC 6.3.5.2
   ATP + L-Glutamine + H2O + Xanthosine 5'-phosphate => AMP + L-Glutamate + GMP + 2 H+ + Diphosphate  (cytosol)
   Genes: k141_46_16 or k141_48_121

26. Orotidine-5'-phosphate decarboxylase (OMPDC), EC 4.1.1.23
   H+ + Orotidine 5'-phosphate => CO2 + UMP  (cytosol)
   Genes: k141_40_26 or k141_40_29

27. Phosphoribosylaminoimidazolesuccinocarboxamide synthase (PRASCSi), EC 6.3.2.6
   5-amino-1-(5-phospho-D-ribosyl)imidazole-4-carboxylate + L-Aspartate + ATP => (S)-2-[5-Amino-1-(5-phospho-D-ribosyl)imidazole-4-carboxamido]succinate + ADP + H+ + Phosphate  (cytosol)
   Genes: k141_74_93

28. YUMP synthetase (YUMPS)
   Alpha-D-Ribose 5-phosphate + Uracil <=> H2O + Pseudouridine 5 phosphate  (cytosol)
   Genes: k141_54_18 or k141_66_1 or k141_74_174 or (k141_26_5 and k141_54_18)

Genes: k141_32_48, k141_74_49, k141_53_6, k141_54_15, k141_74_117, k141_74_118, k141_26_58, k141_40_23, k141_40_24, k141_48_27, k141_23_16, k141_40_28, k141_40_27, k141_40_25, k141_74_111, k141_74_92, k141_26_56, k141_74_109, k141_46_16, k141_48_121, k141_21_100, k141_24_35, k141_40_26, k141_40_29, k141_54_11, k141_74_110, k141_74_93, k141_74_94, k141_54_18, k141_66_1, k141_74_174, k141_26_5